Phenylalanine metabolism in Streptosporangium roseum DSM 43021
Subsystem of KBase model GCF_000024865.1, a genome-scale metabolic model of Streptosporangium roseum DSM 43021. It holds 8 reactions and 14 genes.
The model file names no subsystems; reactions are grouped by the subsystem or pathway that their identifiers have in BiGG, VMH, KEGG or MetaCyc, so a group may be only a fragment of its pathway.

1. 2-phenylacetamide amidohydrolase, EC 3.5.1.4
   H2O + H+ + 2-Phenylacetamide <=> NH3 + PACT  (cytosol)
   Genes: SROS_RS31755 and SROS_RS36075

2. L-Phenylalanine,tetrahydrobiopterin:oxygen oxidoreductase (4-hydroxylating), EC 1.14.16.1
   O2 + L-Phenylalanine + Tetrahydrobiopterin => H2O + L-Tyrosine + Dihydrobiopterin  (cytosol)
   Genes: SROS_RS40230

3. L-phenylalanine carboxy-lyase (phenylethylamine-forming), EC 4.1.1.28, 4.1.1.53
   L-Phenylalanine + H+ => CO2 + Phenethylamine  (cytosol)
   Genes: SROS_RS34320 and SROS_RS06915

4. (S)-3-hydroxyacyl-CoA:NAD+ oxidoreductase, EC 1.1.1.157, 1.1.1.35
   NAD + 4 H+ + (3S)-3-Hydroxyadipyl-CoA <=> NADH + 3-Oxoadipyl-CoA  (cytosol)
   Genes: SROS_RS08125 and SROS_RS24360 and SROS_RS32500

5. 4-hydroxy-2-oxopentanoate pyruvate-lyase (acetaldehyde-forming), EC 4.1.3.39
   Pyruvate + Acetaldehyde <=> 4-Hydroxy-2-oxovalerate  (cytosol)
   Genes: SROS_RS44010

6. 2-oxopent-4-enoate hydratase, EC 4.2.1.80
   H2O + Oxopent-4-enoate => 4-Hydroxy-2-oxovalerate  (cytosol)
   Genes: SROS_RS44020

7. L-Phenylalanine:2-oxoglutarate aminotransferase, EC 2.6.1.1, 2.6.1.5, 2.6.1.57
   2-Oxoglutarate + L-Phenylalanine <=> L-Glutamate + Phenylpyruvate  (cytosol)
   Genes: SROS_RS01790 and SROS_RS14095

8. Phenylpyruvate:oxygen oxidoreductase (hydroxylating,decarboxylating), EC 1.13.11.27
   O2 + Phenylpyruvate => CO2 + 2-Hydroxyphenylacetate  (cytosol)
   Genes: SROS_RS33620 and SROS_RS41275

Genes: SROS_RS31755, SROS_RS36075, SROS_RS33620, SROS_RS41275, SROS_RS40230, SROS_RS34320, SROS_RS06915, SROS_RS08125, SROS_RS24360, SROS_RS32500, SROS_RS44010, SROS_RS44020, SROS_RS01790, SROS_RS14095